Fluorobenzoate degradation - Acidithiobacillus caldus SM-1
KEGG pathway acu00364
Organism: Acidithiobacillus caldus SM-1 (Prokaryotes > Bacteria > other Pseudomonadota > Acidithiobacillus)
The steps and any description are KEGG's general ones. This genome's genes are matched to them by orthology.
Class: Metabolism > Xenobiotics biodegradation and metabolism

[Reactions]
* 5-Fluoromuconolactone => 2-Maleylacetate. 5-Fluoromuconolactone + H2O <=> 2-Maleylacetate + Hydrofluoric acid (R08120, EC 3.1.1.45). Catalysed by carboxymethylenebutenolidase: Atc_0981.
* 4-Fluoromuconolactone => 2-Maleylacetate. 4-Fluoromuconolactone + H2O <=> 2-Maleylacetate + Hydrofluoric acid (R08121, EC 3.1.1.45). Catalysed by carboxymethylenebutenolidase: Atc_0981.
